beta-Alanine metabolism in Mobiluncus curtisii ATCC 43063
Subsystem of AGORA 1.03 Mobiluncus curtisii ATCC 43063, a genome-scale metabolic model of Mobiluncus curtisii ATCC 43063. It holds 4 reactions and 3 genes.

- 4-Aminobutanal + H2O + NAD+ -> 4-Aminobutanoate + 2 H+ + NADH in the cytosol. Aminobutyraldehyde Dehydrogenase (EC 1.2.1.-, 1.2.1.19, 1.2.1.3), encoded by (g.2215.peg.1302 or g.2215.peg.483) or g.2215.peg.1011.
- 4-Aminobutanal + H2O + NADP+ <-> 4-Aminobutanoate + 2 H+ + NADPH in the cytosol. 4-Aminobutyraldehyde:nad[c]+ oxidoreductase, encoded by g.2215.peg.483 or g.2215.peg.1302.
- L-aspartate(1-) + H+ -> beta-alanine + CO2 in the cytosol. Aspartate 1-Decarboxylase (EC 4.1.1.11, 4.1.1.15), encoded by unknown gene.
- beta-Aminopropion aldehyde + H2O + NAD+ -> beta-alanine + 2 H+ + NADH in the cytosol. Beta-Aminopropion Aldehyde:NAD+ Oxidoreductase, encoded by g.2215.peg.1302 or g.2215.peg.483.